A KEGG organism pathway
Organism: Methanosarcina mazei Go1 (Prokaryotes > Archaea > Methanobacteriota > Methanosarcina)
The steps and any description are KEGG's general ones. This genome's genes are matched to them by orthology.

Reactions
3-Oxohexanoyl-CoA <=> Butanoyl-CoA + Acetyl-CoA. Acetyl-CoA + Butanoyl-CoA <=> CoA + 3-Oxohexanoyl-CoA (R01177, EC 2.3.1.9). Catalysed by acetyl-CoA C-acetyltransferase: MM_0870.
Acetoacetyl-CoA <=> Acetyl-CoA. 2 Acetyl-CoA <=> CoA + Acetoacetyl-CoA (R00238, EC 2.3.1.9). Catalysed by acetyl-CoA C-acetyltransferase: MM_0870.
Primary alcohol <=> Aldehyde. Primary alcohol + NAD+ <=> Aldehyde + NADH + H+ (R00623, EC 1.1.1.1). Catalysed by alcohol dehydrogenase: MM_2769.

The pathway described above: Fatty acid degradation - Methanosarcina mazei Go1
KEGG pathway mma00071
Class: Metabolism > Lipid metabolism
